One subsystem of Path2Models BMID000000142035, a genome-scale metabolic model of Cellulosilyticum lentocellum (strain ATCC 49066 / DSM 5427 / NCIMB 11756 / RHM5): 2 reactions and 3 genes.
The model assigns no subsystems; reactions are grouped by the KEGG pathway of their KEGG reaction, so a group may be only a fragment of its pathway. Arrows are two-way because the pipeline did not curate directions.

reaction | equation | compartment | EC | gene rule | PMID
L-tyrosine:2-oxoglutarate aminotransferase | 2-oxoglutarate + L-tyrosine zwitterion ⇌ 3-(4-hydroxyphenyl)pyruvate + L-glutamate | intracellular | 2.6.1.1, 2.6.1.5, 2.6.1.57, 2.6.1.9 | Clole_3433 or Clole_2488 or MetaCyc_GIWK_1562_MONOMER | -
L-Tyrosine:oxygen oxidoreductase (deaminating) | H(+) + H2O + dioxygen + L-tyrosine zwitterion ⇌ H(+) + NH4(+) + 3-(4-hydroxyphenyl)pyruvate + hydrogen peroxide | intracellular | 1.4.3.2 | Clole_2488 or Clole_3433 | -

Subsystem: Isoquinoline alkaloid biosynthesis